Pathway: Cysteine and methionine metabolism - Halomonas sp. 'Soap Lake #7'
KEGG pathway haso00270
Organism: Halomonas sp. 'Soap Lake #7' (Prokaryotes > Bacteria > other Gammaproteobacteria > Halomonas)
The steps and any description are KEGG's general ones. This genome's genes are matched to them by orthology.
Only part of this genome's gene assignments is listed here.
Class: Metabolism > Amino acid metabolism

Methionine salvage pathway (module M00034, partly present):
1) L-Methionine => S-Adenosyl-L-methionine. Orthophosphate + Diphosphate + S-Adenosyl-L-methionine <=> ATP + L-Methionine + H2O (R00177, EC 2.5.1.6). Catalysed by S-adenosylmethionine synthetase: B2G49_19340.
2) S-Adenosyl-L-methionine => S-Adenosylmethioninamine. S-Adenosyl-L-methionine + H+ <=> S-Adenosylmethioninamine + CO2 (R00178, EC 4.1.1.50). Catalysed by S-adenosylmethionine decarboxylase: B2G49_12490.
3) S-Adenosylmethioninamine => 5'-Methylthioadenosine. S-Adenosylmethioninamine + Putrescine <=> 5'-Methylthioadenosine + Spermidine (R01920, EC 2.5.1.16). Catalysed by spermidine synthase: B2G49_17705.
4) 5'-Methylthioadenosine => 5-Methylthio-D-ribose. 5'-Methylthioadenosine + H2O <=> Adenine + 5-Methylthio-D-ribose (R01401, EC 3.2.2.9). Catalysed by adenosylhomocysteine nucleosidase: B2G49_06980.
5) 5-Methylthio-D-ribose => S-Methyl-5-thio-D-ribose 1-phosphate. ATP + 5-Methylthio-D-ribose <=> ADP + S-Methyl-5-thio-D-ribose 1-phosphate (R04143, EC 2.7.1.100). Catalysed by 5-methylthioribose kinase: B2G49_14735.
- Alternative to steps 4-5: 5'-Methylthioadenosine => S-Methyl-5-thio-D-ribose 1-phosphate. 5'-Methylthioadenosine + Orthophosphate <=> Adenine + S-Methyl-5-thio-D-ribose 1-phosphate (R01402, EC 2.4.2.28). Catalysed by purine-nucleoside/S-methyl-5'-thioadenosine phosphorylase / adenosine deaminase: B2G49_21130.
6) S-Methyl-5-thio-D-ribose 1-phosphate <=> S-Methyl-5-thio-D-ribulose 1-phosphate (R04420, EC 5.3.1.23). Catalysed by methylthioribose-1-phosphate isomerase: B2G49_14715.
7) S-Methyl-5-thio-D-ribulose 1-phosphate => 2,3-Diketo-5-methylthiopentyl-1-phosphate. S-Methyl-5-thio-D-ribulose 1-phosphate <=> 2,3-Diketo-5-methylthiopentyl-1-phosphate + H2O (R07392, EC 4.2.1.109). Catalysed by methylthioribulose-1-phosphate dehydratase: B2G49_14720.
8) 2,3-Diketo-5-methylthiopentyl-1-phosphate => 2-Hydroxy-3-keto-5-methylthiopentenyl-1-phosphate. Reaction R07393.
9) 2-Hydroxy-3-keto-5-methylthiopentenyl-1-phosphate => 1,2-Dihydroxy-5-(methylthio)pent-1-en-3-one. Reaction R07394.
- Alternative to steps 8-9: 2,3-Diketo-5-methylthiopentyl-1-phosphate => 1,2-Dihydroxy-5-(methylthio)pent-1-en-3-one. 2,3-Diketo-5-methylthiopentyl-1-phosphate + H2O <=> 1,2-Dihydroxy-5-(methylthio)pent-1-en-3-one + Orthophosphate (R07395, EC 3.1.3.77). Catalysed by enolase-phosphatase E1: B2G49_14725.
10) 1,2-Dihydroxy-5-(methylthio)pent-1-en-3-one => 4-Methylthio-2-oxobutanoic acid. 1,2-Dihydroxy-5-(methylthio)pent-1-en-3-one + Oxygen <=> 4-Methylthio-2-oxobutanoic acid + Formate (R07364, EC 1.13.11.54). Catalysed by 1,2-dihydroxy-3-keto-5-methylthiopentene dioxygenase: B2G49_14730.
11) 4-Methylthio-2-oxobutanoic acid => L-Methionine. Reaction R07396 or R12507.

Methionine biosynthesis, aspartate => homoserine => methionine (module M00017, partly present):
1) L-Aspartate => 4-Phospho-L-aspartate. ATP + L-Aspartate <=> ADP + 4-Phospho-L-aspartate (R00480, EC 2.7.2.4). Catalysed by aspartate kinase: B2G49_12885.
2) 4-Phospho-L-aspartate => L-Aspartate 4-semialdehyde. L-Aspartate 4-semialdehyde + Orthophosphate + NADP+ <=> 4-Phospho-L-aspartate + NADPH + H+ (R02291, EC 1.2.1.11). Catalysed by aspartate-semialdehyde dehydrogenase: B2G49_08380.
3) L-Aspartate 4-semialdehyde <=> L-Homoserine. L-Homoserine + NAD+ <=> L-Aspartate 4-semialdehyde + NADH + H+ (R01773, EC 1.1.1.3). Catalysed by homoserine dehydrogenase: B2G49_14145. Alternatively: L-Homoserine + NADP+ <=> L-Aspartate 4-semialdehyde + NADPH + H+ (R01775, EC 1.1.1.3). Catalysed by homoserine dehydrogenase: B2G49_14145.
4) L-Homoserine <=> O-Succinyl-L-homoserine. Succinyl-CoA + L-Homoserine <=> CoA + O-Succinyl-L-homoserine (R01777, EC 2.3.1.46). Catalysed by homoserine O-acetyltransferase/O-succinyltransferase: B2G49_13065, B2G49_14540.
5) O-Succinyl-L-homoserine => L-Cystathionine. Reaction R03260.
6) From the product of step 3: L-Homoserine => O-Phospho-L-homoserine. Reaction R01771.
7) O-Phospho-L-homoserine => L-Cystathionine. Reaction R13363.
8) L-Cystathionine => L-Homocysteine. L-Cystathionine + H2O <=> L-Homocysteine + Ammonia + Pyruvate (R01286, EC 4.4.1.13). Catalysed by cysteine-S-conjugate beta-lyase: B2G49_14435.
9) L-Homocysteine => L-Methionine. 5-Methyltetrahydrofolate + L-Homocysteine <=> Tetrahydrofolate + L-Methionine (R00946, EC 2.1.1.13). Catalysed by 5-methyltetrahydrofolate--homocysteine methyltransferase: B2G49_07300. Alternatively: 5-Methyltetrahydropteroyltri-L-glutamate + L-Homocysteine <=> Tetrahydropteroyltri-L-glutamate + L-Methionine (R04405, EC 2.1.1.14). Catalysed by 5-methyltetrahydropteroyltriglutamate--homocysteine methyltransferase: B2G49_21770.

Cysteine biosynthesis, methionine => cysteine (module M00609, partly present):
1) L-Methionine => S-Adenosyl-L-methionine. Reaction R00177 (B2G49_19340), as in step 1 of module M00034.
2) S-Adenosyl-L-methionine => S-Adenosyl-L-homocysteine. Reaction R10404.
3) S-Adenosyl-L-homocysteine => S-Ribosyl-L-homocysteine. S-Adenosyl-L-homocysteine + H2O <=> S-Ribosyl-L-homocysteine + Adenine (R00194, EC 3.2.2.9). Catalysed by adenosylhomocysteine nucleosidase: B2G49_06980.
4) S-Ribosyl-L-homocysteine => L-Homocysteine. S-Ribosyl-L-homocysteine <=> (S)-4,5-Dihydroxypentane-2,3-dione + L-Homocysteine (R01291, EC 4.4.1.21). Catalysed by S-ribosylhomocysteine lyase: B2G49_00910, B2G49_12650.
5) L-Homocysteine => L-Cystathionine. Reaction R10305.
6) L-Cystathionine <=> L-Cysteine. Reaction R01001.

Further reactions:
- L-Serine <=> O-Acetyl-L-serine. L-Serine + Acetyl-CoA <=> O-Acetyl-L-serine + CoA (R00586, EC 2.3.1.30). Catalysed by serine O-acetyltransferase: B2G49_13300.
- Methanethiol => L-Methionine. O-Acetyl-L-homoserine + Methanethiol <=> L-Methionine + Acetate (R00651, EC 2.5.1.49). Catalysed by O-acetylhomoserine (thiol)-lyase: B2G49_16295.
- S-Adenosyl-L-methionine => N-Acyl-L-homoserine lactone + 5'-Methylthioadenosine. Acyl-[acyl-carrier protein] + S-Adenosyl-L-methionine <=> Acyl-carrier protein + 5'-Methylthioadenosine + N-Acyl-L-homoserine lactone (R08940, EC 2.3.1.184). Catalysed by acyl homoserine lactone synthase: B2G49_00835.
- 1,2-Dihydroxy-5-(methylthio)pent-1-en-3-one => 3-(Methylthio)propanoate. 1,2-Dihydroxy-5-(methylthio)pent-1-en-3-one + Oxygen <=> 3-(Methylthio)propanoate + Formate + CO (R07363, EC 1.13.11.53). Catalysed by 1,2-dihydroxy-3-keto-5-methylthiopentene dioxygenase: B2G49_14730.
- L-Homoserine => O-Acetyl-L-homoserine. Acetyl-CoA + L-Homoserine <=> CoA + O-Acetyl-L-homoserine (R01776, EC 2.3.1.31). Catalysed by homoserine O-acetyltransferase/O-succinyltransferase: B2G49_13065, B2G49_14540.
- O-Acetyl-L-homoserine => L-Homocysteine. O-Acetyl-L-homoserine + Hydrogen sulfide <=> L-Homocysteine + Acetate (R01287, EC 2.5.1.49). Catalysed by O-acetylhomoserine (thiol)-lyase: B2G49_16295.
- O-Acetyl-L-homoserine => L-Homocysteine. O-Acetyl-L-homoserine + Thiosulfate + Thioredoxin + H+ <=> L-Homocysteine + Sulfite + Thioredoxin disulfide + Acetate (R02026). Catalysed by O-acetylhomoserine (thiol)-lyase: B2G49_16295.
- 2-Oxobutanoate <=> (S)-2-Aminobutanoate. (S)-2-Aminobutanoate + 2-Oxoglutarate <=> 2-Oxobutanoate + L-Glutamate (R10991, EC 2.6.1.42). Catalysed by branched-chain amino acid aminotransferase: B2G49_13680.
- (S)-2-Aminobutanoate => gamma-L-Glutamyl-L-2-aminobutyrate. ATP + L-Glutamate + (S)-2-Aminobutanoate <=> ADP + Orthophosphate + gamma-L-Glutamyl-L-2-aminobutyrate (R10993, EC 6.3.2.2). Catalysed by glutamate---cysteine ligase: B2G49_10545.
- L-Cysteine <=> Pyruvate. L-Cysteine + H2O <=> Hydrogen sulfide + Pyruvate + Ammonia (R00782, EC 4.4.1.13). Catalysed by cysteine-S-conjugate beta-lyase: B2G49_14435.
- 3-Sulfino-L-alanine <=> L-Alanine + Sulfur dioxide (R00863, EC 4.1.1.12). Catalysed by aspartate 4-decarboxylase: B2G49_18225.
- 3-Sulfino-L-alanine => 3-Sulfinylpyruvate. 3-Sulfino-L-alanine + 2-Oxoglutarate <=> 3-Sulfinylpyruvate + L-Glutamate (R02619, EC 2.6.1.1). Catalysed by aspartate aminotransferase: B2G49_08300.
- Mercaptopyruvate => Pyruvate. Mercaptopyruvate + Thioredoxin <=> Hydrogen sulfide + Pyruvate + Thioredoxin disulfide (R03105, EC 2.8.1.2). Catalysed by thiosulfate/3-mercaptopyruvate sulfurtransferase: B2G49_04900, B2G49_17245.
- L-Cysteine <=> Mercaptopyruvate. L-Cysteine + 2-Oxoglutarate <=> Mercaptopyruvate + Glutamate (R00896, EC 2.6.1.1). Catalysed by aspartate aminotransferase: B2G49_08300.
- L-Cysteate <=> 3-Sulfopyruvate. L-Cysteate + 2-Oxoglutarate <=> 3-Sulfopyruvate + L-Glutamate (R02433, EC 2.6.1.1). Catalysed by aspartate aminotransferase: B2G49_08300.
- L-Cysteine <=> D-Cysteine (R00903, EC 5.1.1.10). Catalysed by amino-acid racemase: B2G49_02925; amino-acid racemase: B2G49_04535.
- L-Cystine => Thiocysteine. L-Cystine + H2O <=> Pyruvate + Ammonia + Thiocysteine (R02408, EC 4.4.1.13). Catalysed by cysteine-S-conjugate beta-lyase: B2G49_14435.
- L-Serine => Dehydroalanine. L-Serine <=> Dehydroalanine + H2O (R00590, EC 4.3.1.17). Catalysed by L-serine dehydratase: B2G49_12390, B2G49_16300.
- O-Phospho-L-serine <=> 3-Phosphonooxypyruvate. O-Phospho-L-serine + 2-Oxoglutarate <=> 3-Phosphonooxypyruvate + L-Glutamate (R04173, EC 2.6.1.52). Catalysed by phosphoserine aminotransferase: B2G49_06770.
- 3-Phosphonooxypyruvate <=> 3-Phospho-D-glycerate. 3-Phospho-D-glycerate + NAD+ <=> 3-Phosphonooxypyruvate + NADH + H+ (R01513, EC 1.1.1.95). Catalysed by D-3-phosphoglycerate dehydrogenase / 2-oxoglutarate reductase: B2G49_11825, B2G49_17650.
- 1-Aminocyclopropane-1-carboxylate => 2-Oxobutanoate. 1-Aminocyclopropane-1-carboxylate + H2O <=> 2-Oxobutanoate + Ammonia (R00997, EC 3.5.99.7). Catalysed by 1-aminocyclopropane-1-carboxylate deaminase: B2G49_15905.
- O-Acetyl-L-serine => S-Sulfo-L-cysteine. O-Acetyl-L-serine + Thiosulfate <=> S-Sulfo-L-cysteine + Acetate (R03132, EC 2.5.1.144). Catalysed by S-sulfo-L-cysteine synthase (O-acetyl-L-serine-dependent): B2G49_05695.
- L-Methionine S-oxide => L-Methionine. L-Methionine + Thioredoxin disulfide + H2O <=> L-Methionine S-oxide + Thioredoxin (R02025, EC 1.8.4.14). Catalysed by L-methionine (R)-S-oxide reductase: B2G49_08230.
- (2R)-3-Sulfolactate <=> 3-Sulfopyruvate. (2R)-3-Sulfolactate + NAD+ <=> 3-Sulfopyruvate + NADH + H+ (R07136, EC 1.1.1.37). Catalysed by malate dehydrogenase: B2G49_04050.
